Cardiolipin Biosynthesis CL(i-12:0/i-12:0/i-13:0/a-15:0) (SMP0051190, PW052098)

Organism: Homo sapiens
Category: Disease

Summary:
Cardiolipin (CL) is an important component of the inner mitochondrial membrane where it constitutes about 20% of the total lipid composition. It is essential for the optimal function of numerous enzymes that are involved in mitochondrial energy metabolism. (Wikipedia) Cardiolipin biosynthesis occurs mainly in the mitochondria, but there also exists an alternative synthesis route for CDP-diacylglycerol that takes place in the endoplasmic reticulum. This second route may supplement this pathway. All membrane-localized enzymes are coloured dark green in the image. First, dihydroxyacetone phosphate (or glycerone phosphate) from glycolysis is used by the cytosolic enzyme glycerol-3-phosphate dehydrogenase [NAD(+)] to synthesize sn-glycerol 3-phosphate. Second, the mitochondrial outer membrane enzyme glycerol-3-phosphate acyltransferase esterifies an acyl-group to the sn-1 position of sn-glycerol 3-phosphate to form 1-acyl-sn-glycerol 3-phosphate (lysophosphatidic acid or LPA). Third, the enzyme 1-acyl-sn-glycerol-3-phosphate acyltransferase converts LPA into phosphatidic acid (PA or 1,2-diacyl-sn-glycerol 3-phosphate) by esterifying an acyl-group to the sn-2 position of the glycerol backbone. PA is then transferred to the inner mitochondrial membrane to continue cardiolipin synthesis. Fourth, magnesium-dependent phosphatidate cytidylyltransferase catalyzes the conversion of PA into CDP-diacylglycerol. Fifth, CDP-diacylglycerol--glycerol-3-phosphate 3-phosphatidyltransferase synthesizes phosphatidylglycerophosphate (PGP). Sixth, phosphatidylglycerophosphatase and protein-tyrosine phosphatase dephosphorylates PGP to form phosphatidylglycerol (PG). Last, cardiolipin synthase catalyzes the synthesis of cardiolipin by transferring a phosphatidyl group from a second CDP-diacylglycerol to PG. It requires a divalent metal cation cofactor. Newly synthesized cardiolipins undergo remodeling, a process carried out by the enzyme tafazzin. A mutated tafazzin gene disrupts this post-synthetic remodeling and causes Barth syndrome (BTHS), an X-linked human disease (PMID: 16973164). BTHS patients seem to lack acyl specificity and consequently, many potential cardiolipin species can exist (PMID: 16226238).

Proteins:
Phosphatidate cytidylyltransferase 2 (CDS2, O95674); Cardiolipin synthase (CRLS1, Q9UJA2); CDP-diacylglycerol--glycerol-3-phosphate 3-phosphatidyltransferase, mitochondrial (PGS1, Q32NB8); Glycerol-3-phosphate acyltransferase 1, mitochondrial (GPAM, Q9HCL2); Glycerol-3-phosphate dehydrogenase [NAD(+)], cytoplasmic (GPD1, P21695); Phosphatidylglycerophosphatase and protein-tyrosine phosphatase 1 (PTPMT1, Q8WUK0); 1-acyl-sn-glycerol-3-phosphate acyltransferase epsilon (AGPAT5, Q9NUQ2)

Metabolites:
CDP-DG(i-12:0/i-12:0); CDP-DG(i-13:0/a-15:0); CL(i-12:0/i-12:0/i-13:0/a-15:0); Coenzyme A; Cytidine monophosphate; Cytidine triphosphate; Dihydroxyacetone phosphate; Glycerol 3-phosphate; Hydrogen Ion; Isododecanoyl-CoA; LPA(i-12:0/0:0); NAD; NADH; PA(i-12:0/i-12:0); PG(i-12:0/i-12:0); PGP(i-12:0/i-12:0); Phosphate; Pyrophosphate; Water

Reactions:
1. NADH + Dihydroxyacetone phosphate + Hydrogen Ion => NAD + Glycerol 3-phosphate; catalyst: Glycerol-3-phosphate dehydrogenase [NAD(+)], cytoplasmic (GPD1)
2. Isododecanoyl-CoA + Glycerol 3-phosphate => Coenzyme A + LPA(i-12:0/0:0); catalyst: Glycerol-3-phosphate acyltransferase 1, mitochondrial (GPAM)
3. LPA(i-12:0/0:0) + Isododecanoyl-CoA => Coenzyme A + PA(i-12:0/i-12:0); catalyst: 1-acyl-sn-glycerol-3-phosphate acyltransferase epsilon (AGPAT5)
4. PA(i-12:0/i-12:0) + Cytidine triphosphate => Pyrophosphate + CDP-DG(i-12:0/i-12:0); catalyst: Phosphatidate cytidylyltransferase 2 (CDS2); EC 2.7.7.41
5. CDP-DG(i-12:0/i-12:0) + Glycerol 3-phosphate => Cytidine monophosphate + PGP(i-12:0/i-12:0); catalyst: CDP-diacylglycerol--glycerol-3-phosphate 3-phosphatidyltransferase, mitochondrial (PGS1); EC 2.7.8.5
6. Water + PGP(i-12:0/i-12:0) => PG(i-12:0/i-12:0) + Phosphate; catalyst: Phosphatidylglycerophosphatase and protein-tyrosine phosphatase 1 (PTPMT1)
7. PG(i-12:0/i-12:0) + CDP-DG(i-13:0/a-15:0) => Cytidine monophosphate + CL(i-12:0/i-12:0/i-13:0/a-15:0); catalyst: Cardiolipin synthase (CRLS1)

Linked pathways:
Glycolysis via Dihydroxyacetone phosphate

References:
PMID 16678169, PMID 21173190, PMID 22409430, PMID 18238778, PMID 16460752, PMID 24549054, PMID 7772607, PMID 14702039, PMID 17974005